Pathway: Microbial metabolism in diverse environments - Methanomethylovorans hollandica (part 1 of 2)
KEGG pathway mhz01120
Organism: Methanomethylovorans hollandica (Prokaryotes > Archaea > Methanobacteriota > Methanomethylovorans)
Genes are placed on KEGG's reference pathway by orthology. The organism may not use every step.
Class: Pathway map

2-Oxocarboxylic acid chain extension, 2-oxoglutarate => 2-oxoadipate => 2-oxopimelate => 2-oxosuberate (module M00608, complete in this genome):
1. 2-Oxoglutarate + Acetyl-CoA <=> (R)-2-Hydroxybutane-1,2,4-tricarboxylate. Acetyl-CoA + H2O + 2-Oxoglutarate <=> (R)-2-Hydroxybutane-1,2,4-tricarboxylate + CoA (R00271, EC 2.3.3.14). Catalysed by methanogen homocitrate synthase: Metho_0886.
2. (R)-2-Hydroxybutane-1,2,4-tricarboxylate <=> (Z)-But-1-ene-1,2,4-tricarboxylate. (R)-2-Hydroxybutane-1,2,4-tricarboxylate <=> (Z)-But-1-ene-1,2,4-tricarboxylate + H2O (R03444, EC 4.2.1.114). Catalysed by methanogen homoaconitase large subunit: Metho_0694; methanogen homoaconitase small subunit: Metho_0481.
3. (Z)-But-1-ene-1,2,4-tricarboxylate <=> Homoisocitrate. Homoisocitrate <=> (Z)-But-1-ene-1,2,4-tricarboxylate + H2O (R04371, EC 4.2.1.114). Catalysed by methanogen homoaconitase large subunit: Metho_0694; methanogen homoaconitase small subunit: Metho_0481.
Alternative to steps 2-3: (R)-2-Hydroxybutane-1,2,4-tricarboxylate <=> Homoisocitrate (R09720, EC 4.2.1.114). Catalysed by methanogen homoaconitase large subunit: Metho_0694; methanogen homoaconitase small subunit: Metho_0481.
4. Homoisocitrate <=> 2-Oxoadipate. Homoisocitrate + NAD+ <=> 2-Oxoadipate + CO2 + NADH + H+ (R01934, EC 1.1.1.87). Catalysed by methanogen homoisocitrate dehydrogenase: Metho_0479.
5. 2-Oxoadipate + Acetyl-CoA <=> (R)-(Homo)2-citrate. 2-Oxoadipate + Acetyl-CoA + H2O <=> (R)-(Homo)2-citrate + CoA (R08331, EC 2.3.3.-). Catalysed by methanogen homocitrate synthase: Metho_0886.
6. (R)-(Homo)2-citrate <=> cis-(Homo)2-aconitate. (R)-(Homo)2-citrate <=> cis-(Homo)2-aconitate + H2O (R10392, EC 4.2.1.114). Catalysed by methanogen homoaconitase large subunit: Metho_0694; methanogen homoaconitase small subunit: Metho_0481.
7. cis-(Homo)2-aconitate <=> (-)-threo-Iso(homo)2-citrate. cis-(Homo)2-aconitate + H2O <=> (-)-threo-Iso(homo)2-citrate (R10393, EC 4.2.1.114). Catalysed by methanogen homoaconitase large subunit: Metho_0694; methanogen homoaconitase small subunit: Metho_0481.
Alternative to steps 6-7: (R)-(Homo)2-citrate <=> (-)-threo-Iso(homo)2-citrate (R10391, EC 4.2.1.114). Catalysed by methanogen homoaconitase large subunit: Metho_0694; methanogen homoaconitase small subunit: Metho_0481.
8. (-)-threo-Iso(homo)2-citrate <=> 2-Oxopimelate. (-)-threo-Iso(homo)2-citrate + NAD+ <=> 2-Oxopimelate + CO2 + NADH + H+ (R08214, EC 1.1.1.-). Catalysed by methanogen homoisocitrate dehydrogenase: Metho_0479.
9. 2-Oxopimelate + Acetyl-CoA <=> (R)-(Homo)3-citrate. 2-Oxopimelate + Acetyl-CoA + H2O <=> (R)-(Homo)3-citrate + CoA (R08332, EC 2.3.3.-). Catalysed by methanogen homocitrate synthase: Metho_0886.
10. (R)-(Homo)3-citrate <=> cis-(Homo)3-aconitate. (R)-(Homo)3-citrate <=> cis-(Homo)3-aconitate + H2O (R10395, EC 4.2.1.114). Catalysed by methanogen homoaconitase large subunit: Metho_0694; methanogen homoaconitase small subunit: Metho_0481.
11. cis-(Homo)3-aconitate <=> (-)-threo-Iso(homo)3-citrate. cis-(Homo)3-aconitate + H2O <=> (-)-threo-Iso(homo)3-citrate (R10396, EC 4.2.1.114). Catalysed by methanogen homoaconitase large subunit: Metho_0694; methanogen homoaconitase small subunit: Metho_0481.
Alternative to steps 10-11: (R)-(Homo)3-citrate <=> (-)-threo-Iso(homo)3-citrate (R10394, EC 4.2.1.114). Catalysed by methanogen homoaconitase large subunit: Metho_0694; methanogen homoaconitase small subunit: Metho_0481.
12. (-)-threo-Iso(homo)3-citrate <=> 2-Oxosuberate. (-)-threo-Iso(homo)3-citrate + NAD+ <=> 2-Oxosuberate + CO2 + NADH + H+ (R08215, EC 1.1.1.-). Catalysed by methanogen homoisocitrate dehydrogenase: Metho_0479.

Methanogenesis, CO2 => methane (module M00567, complete in this genome):
1. CO2 <=> Formylmethanofuran. Formylmethanofuran + 2 Oxidized ferredoxin + H2O <=> Methanofuran + 2 Reduced ferredoxin + CO2 + 2 H+ (R03015, EC 1.2.7.12). Catalysed by formylmethanofuran dehydrogenase subunit A: Metho_0729; formylmethanofuran dehydrogenase subunit B: Metho_0732, Metho_1809; formylmethanofuran dehydrogenase subunit C: Metho_0730; formylmethanofuran dehydrogenase subunit D: Metho_0731, Metho_1808; 4Fe-4S ferredoxin: Metho_0728, Metho_1080; 4Fe-4S ferredoxin: Metho_1810; formylmethanofuran dehydrogenase subunit E: Metho_1571.
2. Formylmethanofuran <=> 5-Formyl-5,6,7,8-tetrahydromethanopterin. Formylmethanofuran + 5,6,7,8-Tetrahydromethanopterin <=> Methanofuran + 5-Formyl-5,6,7,8-tetrahydromethanopterin (R03390, EC 2.3.1.101). Catalysed by formylmethanofuran--tetrahydromethanopterin N-formyltransferase: Metho_2457.
3. 5-Formyl-5,6,7,8-tetrahydromethanopterin <=> 5,10-Methenyltetrahydromethanopterin. 5,10-Methenyltetrahydromethanopterin + H2O <=> 5-Formyl-5,6,7,8-tetrahydromethanopterin + H+ (R03464, EC 3.5.4.27). Catalysed by methenyltetrahydromethanopterin cyclohydrolase: Metho_1529.
4. 5,10-Methenyltetrahydromethanopterin <=> 5,10-Methylenetetrahydromethanopterin. 5,10-Methylenetetrahydromethanopterin + Coenzyme F420 + H+ <=> 5,10-Methenyltetrahydromethanopterin + Reduced coenzyme F420 (R04456, EC 1.5.98.1). Catalysed by methylenetetrahydromethanopterin dehydrogenase: Metho_0243.
5. 5,10-Methylenetetrahydromethanopterin <=> 5-Methyl-5,6,7,8-tetrahydromethanopterin. 5,10-Methylenetetrahydromethanopterin + Reduced coenzyme F420 <=> 5-Methyl-5,6,7,8-tetrahydromethanopterin + Coenzyme F420 (R04464, EC 1.5.98.2). Catalysed by 5,10-methylenetetrahydromethanopterin reductase: Metho_2247.
6. 5-Methyl-5,6,7,8-tetrahydromethanopterin + Coenzyme M => 2-(Methylthio)ethanesulfonate. 5-Methyl-5,6,7,8-tetrahydromethanopterin + Coenzyme M + 2 Sodium cation(side 1) <=> 5,6,7,8-Tetrahydromethanopterin + 2-(Methylthio)ethanesulfonate + 2 Sodium cation(side 2) (R04347, EC 7.2.1.4). Catalysed by tetrahydromethanopterin S-methyltransferase subunit A: Metho_0912, Metho_2092; tetrahydromethanopterin S-methyltransferase subunit B: Metho_2093; tetrahydromethanopterin S-methyltransferase subunit C: Metho_2094; tetrahydromethanopterin S-methyltransferase subunit D: Metho_2095; tetrahydromethanopterin S-methyltransferase subunit E: Metho_2096; tetrahydromethanopterin S-methyltransferase subunit F: Metho_2091; tetrahydromethanopterin S-methyltransferase subunit G: Metho_2090; tetrahydromethanopterin S-methyltransferase subunit H: Metho_2089.
7. 2-(Methylthio)ethanesulfonate + Coenzyme B <=> Methane + Coenzyme M 7-mercaptoheptanoylthreonine-phosphate heterodisulfide. Coenzyme B + 2-(Methylthio)ethanesulfonate <=> Coenzyme M 7-mercaptoheptanoylthreonine-phosphate heterodisulfide + Methane (R04541, EC 2.8.4.1). Catalysed by methyl-coenzyme M reductase alpha subunit: Metho_1670; methyl-coenzyme M reductase beta subunit: Metho_1666; methyl-coenzyme M reductase gamma subunit: Metho_1669.
8. Coenzyme M 7-mercaptoheptanoylthreonine-phosphate heterodisulfide <=> Coenzyme B + Coenzyme M. Coenzyme B + Coenzyme M + 2 Oxidized ferredoxin <=> Coenzyme M 7-mercaptoheptanoylthreonine-phosphate heterodisulfide + 2 Reduced ferredoxin + 2 H+ (R11931, EC 1.8.7.3). Catalysed by heterodisulfide reductase subunit A2: Metho_1079; heterodisulfide reductase subunit B2: Metho_0299; heterodisulfide reductase subunit C2: Metho_0300. Alternatively: Coenzyme M 7-mercaptoheptanoylthreonine-phosphate heterodisulfide + Dihydromethanophenazine <=> Coenzyme B + Coenzyme M + Methanophenazine (R04540, EC 1.8.98.1). Catalysed by heterodisulfide reductase subunit D: Metho_1043, Metho_1506; heterodisulfide reductase subunit E: Metho_1505. Alternatively: Coenzyme B + Coenzyme M + 2 Coenzyme F420 + 2 Reduced ferredoxin + 2 H+ <=> Coenzyme M 7-mercaptoheptanoylthreonine-phosphate heterodisulfide + 2 Reduced coenzyme F420 + 2 Oxidized ferredoxin (R11928, EC 1.8.98.4). Catalysed by heterodisulfide reductase subunit A2: Metho_1079; heterodisulfide reductase subunit B2: Metho_0299; heterodisulfide reductase subunit C2: Metho_0300. Alternatively: Coenzyme B + Coenzyme M + 2 Reduced ferredoxin + 2 H+ <=> Coenzyme M 7-mercaptoheptanoylthreonine-phosphate heterodisulfide + 2 Oxidized ferredoxin + 2 Hydrogen (R11943, EC 1.8.98.5). Catalysed by heterodisulfide reductase subunit A2: Metho_1079; heterodisulfide reductase subunit B2: Metho_0299; heterodisulfide reductase subunit C2: Metho_0300. Alternatively: Coenzyme B + Coenzyme M + 2 Reduced ferredoxin + 2 CO2 + 2 H+ <=> Coenzyme M 7-mercaptoheptanoylthreonine-phosphate heterodisulfide + 2 Oxidized ferredoxin + 2 Formate (R11944, EC 1.8.98.6). Catalysed by heterodisulfide reductase subunit A2: Metho_1079; heterodisulfide reductase subunit B2: Metho_0299; heterodisulfide reductase subunit C2: Metho_0300.

Methanogenesis, acetate => methane (module M00357, complete in this genome):
1. Acetate <=> Acetyl phosphate. Reaction R00315. No gene is listed for this step.
2. Acetyl phosphate <=> Acetyl-CoA. Reaction R00230. No gene is listed for this step.
Alternative to steps 1-2: Acetate <=> Acetyl-CoA. ATP + Acetate + CoA <=> AMP + Diphosphate + Acetyl-CoA (R00235, EC 6.2.1.1). Catalysed by acetyl-CoA synthetase: Metho_1338, Metho_2047, Metho_2385.
3. Acetyl-CoA <=> 5-Methyl-5,6,7,8-tetrahydromethanopterin. Acetyl-CoA + 5,6,7,8-Tetrahydromethanopterin <=> CoA + 5-Methyl-5,6,7,8-tetrahydromethanopterin + CO (R09096). Catalysed by acetyl-CoA decarbonylase/synthase, CODH/ACS complex subunit beta: Metho_0977; acetyl-CoA decarbonylase/synthase, CODH/ACS complex subunit delta: Metho_0979; acetyl-CoA decarbonylase/synthase, CODH/ACS complex subunit gamma: Metho_0980.
4. 5-Methyl-5,6,7,8-tetrahydromethanopterin + Coenzyme M => 2-(Methylthio)ethanesulfonate. Reaction R04347 (Metho_0912, Metho_2092, Metho_2093, Metho_2094, Metho_2095, Metho_2096, Metho_2091, Metho_2090, Metho_2089), as in step 6 of module M00567.
5. 2-(Methylthio)ethanesulfonate + Coenzyme B <=> Methane + Coenzyme M 7-mercaptoheptanoylthreonine-phosphate heterodisulfide. Reaction R04541 (Metho_1670, Metho_1666, Metho_1669), as in step 7 of module M00567.
6. Coenzyme M 7-mercaptoheptanoylthreonine-phosphate heterodisulfide <=> Coenzyme B + Coenzyme M. Reaction R11931 (Metho_1079, Metho_0299, Metho_0300), as in step 8 of module M00567. Alternatively: Reaction R04540 (Metho_1043, Metho_1506, Metho_1505), as in step 8 of module M00567. Alternatively: Reaction R11928 (Metho_1079, Metho_0299, Metho_0300), as in step 8 of module M00567. Alternatively: Reaction R11943 (Metho_1079, Metho_0299, Metho_0300), as in step 8 of module M00567. Alternatively: Reaction R11944 (Metho_1079, Metho_0299, Metho_0300), as in step 8 of module M00567.

Methanogenesis, methylamine/dimethylamine/trimethylamine => methane (module M00563, complete in this genome):
1. Methylamine <=> 2-(Methylthio)ethanesulfonate. Methylamine + Coenzyme M <=> Ammonia + 2-(Methylthio)ethanesulfonate (R09998, EC 2.1.1.247, 2.1.1.248). Catalysed by [methyl-Co(III) methylamine-specific corrinoid protein]:coenzyme M methyltransferase: Metho_0007, Metho_0037, Metho_0355; methylamine---corrinoid protein Co-methyltransferase: Metho_0013, Metho_0035, Metho_0036; monomethylamine corrinoid protein: Metho_0014, Metho_0034.
2. New starting compound: Dimethylamine <=> 2-(Methylthio)ethanesulfonate. Dimethylamine + Coenzyme M <=> 2-(Methylthio)ethanesulfonate + Methylamine (R09999, EC 2.1.1.247, 2.1.1.249). Catalysed by [methyl-Co(III) methylamine-specific corrinoid protein]:coenzyme M methyltransferase: Metho_0007, Metho_0037, Metho_0355; dimethylamine---corrinoid protein Co-methyltransferase: Metho_0033, Metho_1026; dimethylamine corrinoid protein: Metho_0032, Metho_1027.
3. New starting compound: Trimethylamine <=> 2-(Methylthio)ethanesulfonate. Trimethylamine + Coenzyme M <=> 2-(Methylthio)ethanesulfonate + Dimethylamine (R09124, EC 2.1.1.247, 2.1.1.250). Catalysed by [methyl-Co(III) methylamine-specific corrinoid protein]:coenzyme M methyltransferase: Metho_0007, Metho_0037, Metho_0355; trimethylamine---corrinoid protein Co-methyltransferase: Metho_0027; trimethylamine corrinoid protein: Metho_0028, Metho_0131, Metho_0607, Metho_1575.
4. 2-(Methylthio)ethanesulfonate + Coenzyme B <=> Methane + Coenzyme M 7-mercaptoheptanoylthreonine-phosphate heterodisulfide. Reaction R04541 (Metho_1670, Metho_1666, Metho_1669), as in step 7 of module M00567.
5. Coenzyme M 7-mercaptoheptanoylthreonine-phosphate heterodisulfide <=> Coenzyme B. Reaction R11931 (Metho_1079, Metho_0299, Metho_0300), as in step 8 of module M00567. Alternatively: Reaction R04540 (Metho_1043, Metho_1506, Metho_1505), as in step 8 of module M00567. Alternatively: Reaction R11928 (Metho_1079, Metho_0299, Metho_0300), as in step 8 of module M00567. Alternatively: Reaction R11943 (Metho_1079, Metho_0299, Metho_0300), as in step 8 of module M00567. Alternatively: Reaction R11944 (Metho_1079, Metho_0299, Metho_0300), as in step 8 of module M00567.

F420 biosynthesis, archaea (module M00378, complete in this genome):
1. 5-Amino-6-(1-D-ribitylamino)uracil <=> 5-Amino-5-(4-hydroxybenzyl)-6-(D-ribitylimino)-5,6-dihydrouracil. 5-Amino-6-(1-D-ribitylamino)uracil + L-Tyrosine + S-Adenosyl-L-methionine <=> 5-Amino-5-(4-hydroxybenzyl)-6-(D-ribitylimino)-5,6-dihydrouracil + Iminoglycine + L-Methionine + 5'-Deoxyadenosine (R12161, EC 2.5.1.147). Catalysed by 5-amino-6-(D-ribitylamino)uracil---L-tyrosine 4-hydroxyphenyl transferase: Metho_0950, Metho_0951.
2. 5-Amino-5-(4-hydroxybenzyl)-6-(D-ribitylimino)-5,6-dihydrouracil <=> 7,8-Didemethyl-8-hydroxy-5-deazariboflavin. 5-Amino-5-(4-hydroxybenzyl)-6-(D-ribitylimino)-5,6-dihydrouracil + S-Adenosyl-L-methionine <=> 7,8-Didemethyl-8-hydroxy-5-deazariboflavin + Ammonia + L-Methionine + 5'-Deoxyadenosine (R12162, EC 4.3.1.32). Catalysed by 7,8-didemethyl-8-hydroxy-5-deazariboflavin synthase: Metho_0952.
3. New starting compound: (2S)-2-Phospholactate <=> (2S)-Lactyl-2-diphospho-5'-guanosine. (2S)-2-Phospholactate + GTP <=> (2S)-Lactyl-2-diphospho-5'-guanosine + Diphosphate (R09397, EC 2.7.7.68). Catalysed by 2-phospho-L-lactate/phosphoenolpyruvate guanylyltransferase: Metho_0949.
4. (2S)-Lactyl-2-diphospho-5'-guanosine + 7,8-Didemethyl-8-hydroxy-5-deazariboflavin <=> Coenzyme F420-0. 7,8-Didemethyl-8-hydroxy-5-deazariboflavin + (2S)-Lactyl-2-diphospho-5'-guanosine <=> Coenzyme F420-0 + GMP (R09398, EC 2.7.8.28). Catalysed by LPPG:FO 2-phospho-L-lactate transferase: Metho_2233.
5. Coenzyme F420-0 <=> Coenzyme F420-1. Coenzyme F420-0 + GTP + L-Glutamate <=> Coenzyme F420-1 + GDP + Orthophosphate (R09399, EC 6.3.2.31). Catalysed by coenzyme F420-0:L-glutamate ligase / coenzyme F420-1:gamma-L-glutamate ligase: Metho_2079.
6. Coenzyme F420-1 <=> Coenzyme F420. Coenzyme F420-1 + GTP + L-Glutamate <=> Coenzyme F420 + GDP + Orthophosphate (R09400, EC 6.3.2.34). Catalysed by coenzyme F420-0:L-glutamate ligase / coenzyme F420-1:gamma-L-glutamate ligase: Metho_2079.

Coenzyme F430 biosynthesis, sirohydrochlorin => coenzyme F430 (module M00836, complete in this genome):
1. Sirohydrochlorin <=> Nickel-sirohydrochlorin. Sirohydrochlorin + Nickel(2+) <=> Nickel-sirohydrochlorin + 2 H+ (R11626, EC 4.99.1.11). Catalysed by sirohydrochlorin cobalto/nickelchelatase: Metho_0734.
2. Nickel-sirohydrochlorin <=> Nickel-sirohydrochlorin a,c-diamide. Nickel-sirohydrochlorin + 2 ATP + 2 L-Glutamine + 2 H2O <=> Nickel-sirohydrochlorin a,c-diamide + 2 ADP + 2 L-Glutamate + 2 Orthophosphate (R11627, EC 6.3.5.12). Catalysed by Ni-sirohydrochlorin a,c-diamide synthase: Metho_0541.
3. Nickel-sirohydrochlorin a,c-diamide <=> 15,17(3)-Seco-F430-17(3)-acid. ATP + Nickel-sirohydrochlorin a,c-diamide + 3 Reduced acceptor + H2O <=> ADP + Orthophosphate + 15,17(3)-Seco-F430-17(3)-acid + 3 Acceptor (R11628, EC 6.3.3.7). Catalysed by Ni-sirohydrochlorin a,c-diamide reductive cyclase subunit CfbC: Metho_0542; Ni-sirohydrochlorin a,c-diamide reductive cyclase subunit CfbD: Metho_0543.
4. 15,17(3)-Seco-F430-17(3)-acid <=> Coenzyme F430. 15,17(3)-Seco-F430-17(3)-acid + ATP <=> Coenzyme F430 + ADP + Orthophosphate (R11629, EC 6.4.1.9). Catalysed by coenzyme F430 synthetase: Metho_0544.

Acetyl-CoA pathway, CO2 => acetyl-CoA (module M00422, complete in this genome):
1. CO2 <=> CO. CO + H2O + 2 Oxidized ferredoxin <=> CO2 + 2 Reduced ferredoxin + 2 H+ (R07157, EC 1.2.7.4). Catalysed by anaerobic carbon-monoxide dehydrogenase, CODH/ACS complex subunit alpha: Metho_0975; anaerobic carbon-monoxide dehydrogenase, CODH/ACS complex subunit epsilon: Metho_0976; anaerobic carbon-monoxide dehydrogenase catalytic subunit: Metho_1412.
2. CO <=> Acetyl-CoA. Reaction R09096 (Metho_0977, Metho_0979, Metho_0980), as in step 3 of module M00357. Alternatively: Acetyl-CoA + Tetrahydrosarcinapterin <=> CoA + 5-Methyl-H4SPT + CO (R10219). Catalysed by acetyl-CoA decarbonylase/synthase, CODH/ACS complex subunit beta: Metho_0977; acetyl-CoA decarbonylase/synthase, CODH/ACS complex subunit delta: Metho_0979; acetyl-CoA decarbonylase/synthase, CODH/ACS complex subunit gamma: Metho_0980.

Pentose phosphate pathway, archaea, fructose-6P => ribose-5P (module M00580, complete in this genome):
1. D-Fructose 6-phosphate <=> D-arabino-Hex-3-ulose 6-phosphate. D-arabino-Hex-3-ulose 6-phosphate <=> D-Fructose 6-phosphate (R05339, EC 5.3.1.27). Catalysed by 6-phospho-3-hexuloisomerase: Metho_0199; 3-hexulose-6-phosphate synthase / 6-phospho-3-hexuloisomerase: Metho_0283.
2. D-arabino-Hex-3-ulose 6-phosphate <=> D-Ribulose 5-phosphate. D-Ribulose 5-phosphate + Formaldehyde <=> D-arabino-Hex-3-ulose 6-phosphate (R05338, EC 4.1.2.43). Catalysed by bifunctional enzyme Fae/Hps: Metho_0261; 3-hexulose-6-phosphate synthase / 6-phospho-3-hexuloisomerase: Metho_0283.
3. D-Ribulose 5-phosphate <=> D-Ribose 5-phosphate. D-Ribose 5-phosphate <=> D-Ribulose 5-phosphate (R01056, EC 5.3.1.6). Catalysed by ribose 5-phosphate isomerase A: Metho_1012.

Reductive citrate cycle (Arnon-Buchanan cycle) (module M00173, partly present):
1. Acetyl-CoA <=> Pyruvate. 2 Reduced ferredoxin + Acetyl-CoA + CO2 + 2 H+ <=> 2 Oxidized ferredoxin + Pyruvate + CoA (R01196, EC 1.2.7.1, 1.2.7.11). Catalysed by pyruvate ferredoxin oxidoreductase alpha subunit: Metho_2440; pyruvate ferredoxin oxidoreductase beta subunit: Metho_2441; pyruvate ferredoxin oxidoreductase delta subunit: Metho_2439; pyruvate ferredoxin oxidoreductase gamma subunit: Metho_2438; 2-oxoglutarate/2-oxoacid ferredoxin oxidoreductase subunit alpha: Metho_0723; 2-oxoglutarate/2-oxoacid ferredoxin oxidoreductase subunit beta: Metho_0722.
2. Pyruvate <=> Phosphoenolpyruvate. ATP + Pyruvate + H2O <=> AMP + Phosphoenolpyruvate + Orthophosphate (R00199, EC 2.7.9.2). Catalysed by pyruvate, water dikinase: Metho_0756, Metho_1310. Alternatively: ATP + Pyruvate + Orthophosphate <=> AMP + Phosphoenolpyruvate + Diphosphate (R00206, EC 2.7.9.1). Catalysed by pyruvate, orthophosphate dikinase: Metho_1630.
3. Phosphoenolpyruvate <=> Oxaloacetate. Reaction R00345. No gene is listed for this step.
Alternative to steps 2-3: Pyruvate <=> Oxaloacetate. ATP + Pyruvate + HCO3- <=> ADP + Orthophosphate + Oxaloacetate (R00344, EC 6.4.1.1). Catalysed by pyruvate carboxylase subunit A: Metho_0790; pyruvate carboxylase subunit B: Metho_0789.
4. Oxaloacetate <=> (S)-Malate. (S)-Malate + NAD+ <=> Oxaloacetate + NADH + H+ (R00342, EC 1.1.1.37). Catalysed by malate dehydrogenase: Metho_2062.
5. (S)-Malate <=> Fumarate. (S)-Malate <=> Fumarate + H2O (R01082, EC 4.2.1.2). Catalysed by fumarate hydratase subunit alpha: Metho_1750; fumarate hydratase subunit beta: Metho_1749.
6. Fumarate <=> Succinate. Reaction R02164 or R00402. No gene is listed for this step.
7. Succinate <=> Succinyl-CoA. Reaction R00405. No gene is listed for this step.
8. Succinyl-CoA <=> 2-Oxoglutarate. 2 Reduced ferredoxin + Succinyl-CoA + CO2 + 2 H+ <=> 2 Oxidized ferredoxin + 2-Oxoglutarate + CoA (R01197, EC 1.2.7.11, 1.2.7.3). Catalysed by 2-oxoglutarate/2-oxoacid ferredoxin oxidoreductase subunit alpha: Metho_0723; 2-oxoglutarate/2-oxoacid ferredoxin oxidoreductase subunit beta: Metho_0722.
9. 2-Oxoglutarate <=> Isocitrate. Reaction R00267. No gene is listed for this step.
10. Isocitrate <=> cis-Aconitate. Isocitrate <=> cis-Aconitate + H2O (R01900, EC 4.2.1.3). Catalysed by aconitate hydratase: Metho_1110.
11. cis-Aconitate <=> Citrate. Citrate <=> cis-Aconitate + H2O (R01325, EC 4.2.1.3). Catalysed by aconitate hydratase: Metho_1110.
12. Citrate <=> (3S)-Citryl-CoA. Reaction R01322. No gene is listed for this step.
13. (3S)-Citryl-CoA <=> Oxaloacetate + Acetyl-CoA. Reaction R00354. No gene is listed for this step.

Reductive pentose phosphate cycle (Calvin cycle) (module M00165, partly present):
1. CO2 + D-Ribulose 1,5-bisphosphate <=> 3-Phospho-D-glycerate. D-Ribulose 1,5-bisphosphate + CO2 + H2O <=> 2 3-Phospho-D-glycerate (R00024, EC 4.1.1.39). Catalysed by ribulose-bisphosphate carboxylase large chain: Metho_1660, Metho_1955.
2. 3-Phospho-D-glycerate <=> 3-Phospho-D-glyceroyl phosphate. ATP + 3-Phospho-D-glycerate <=> ADP + 3-Phospho-D-glyceroyl phosphate (R01512, EC 2.7.2.3). Catalysed by phosphoglycerate kinase: Metho_0588.
3. 3-Phospho-D-glyceroyl phosphate <=> D-Glyceraldehyde 3-phosphate. D-Glyceraldehyde 3-phosphate + Orthophosphate + NAD+ <=> 3-Phospho-D-glyceroyl phosphate + NADH + H+ (R01061, EC 1.2.1.59). Catalysed by glyceraldehyde-3-phosphate dehydrogenase (NAD(P)+) (phosphorylating): Metho_0889. Alternatively: D-Glyceraldehyde 3-phosphate + Orthophosphate + NADP+ <=> 3-Phospho-D-glyceroyl phosphate + NADPH + H+ (R01063, EC 1.2.1.59). Catalysed by glyceraldehyde-3-phosphate dehydrogenase (NAD(P)+) (phosphorylating): Metho_0889.
4. D-Glyceraldehyde 3-phosphate <=> Glycerone phosphate (R01015, EC 5.3.1.1). Catalysed by triosephosphate isomerase (TIM): Metho_0262.
5. D-Glyceraldehyde 3-phosphate + Glycerone phosphate <=> D-Fructose 1,6-bisphosphate. D-Fructose 1,6-bisphosphate <=> Glycerone phosphate + D-Glyceraldehyde 3-phosphate (R01068, EC 4.1.2.13). Catalysed by fructose-bisphosphate aldolase / 6-deoxy-5-ketofructose 1-phosphate synthase: Metho_0427; fructose-bisphosphate aldolase / 2-amino-3,7-dideoxy-D-threo-hept-6-ulosonate synthase: Metho_0254, Metho_0268.
6. D-Fructose 1,6-bisphosphate <=> D-Fructose 6-phosphate. D-Fructose 1,6-bisphosphate + H2O <=> D-Fructose 6-phosphate + Orthophosphate (R00762, EC 3.1.3.11). Catalysed by fructose-1,6-bisphosphatase II: Metho_0581.
7. D-Fructose 6-phosphate + D-Glyceraldehyde 3-phosphate <=> D-Erythrose 4-phosphate + D-Xylulose 5-phosphate. Reaction R01067. No gene is listed for this step.
